Nitrogen metabolism in Corynebacterium striatum
Subsystem of 43770.575 (emmamglass/PATHGENN), a genome-scale metabolic model of Corynebacterium striatum. It holds 5 reactions and 13 genes.
The model file names no subsystems; reactions are grouped by the subsystem or pathway that their identifiers have in BiGG, VMH, KEGG or MetaCyc, so a group may be only a fragment of its pathway.
Identifiers like cstr:CBE89_07620 are KEGG genes, often of other species, which seem to stand in for this genome's matching genes.

1. ATP:carbamate phosphotransferase, EC 2.7.2.2
   Carbamate + ATP ⇌ ADP + Carbamoylphosphate  (cytosol)
   Genes: haxi:HAALTHF_04080n or cstr:CBE89_07620 or cstr:CBE89_07615 or ctc:CTC_01706 or csp:WM42_2631

2. reduced ferredoxin:dinitrogen oxidoreductase (ATP-hydrolysing), EC 1.18.6.1
   N2 + 8 Reducedferredoxin + 16 H2O + 16 ATP ⇌ 8 Oxidizedferredoxin + H2 + 16 ADP + 16 Phosphate + 2 NH3 + 6 H+  (cytosol)
   Genes: seds:AAY24_16615 or mig:Metig_1419

3. ethylnitronate:oxygen 2-oxidoreductase (nitrite-forming), EC 1.13.12.16
   Ethylnitronate + O2 + H+ + FMNH2 ⇌ H2O + FMN + Acetaldehyde + Nitrite  (cytosol)
   Genes: cdb:CDBH8_1365 or cstr:CBE89_09155

4. Nitrite Reductase (No-Forming), EC 1.7.2.1
   H+ + Nitrite + Cytochrome c2+ ⇌ NO + H2O + Cytochrome c3+  (cytosol)
   Genes: csp:WM42_0304 or sij:SCIP_0489 or chn:A605_13325 or serj:SGUI_1956

5. Nitric-Oxide:Oxidized Azurin Oxidoreductase, EC 1.7.2.1
   Oxidized azurin + H2O + NO ⇌ Reduced azurin + H+ + Nitrite  (cytosol)
   Genes: csp:WM42_0304 or sij:SCIP_0489 or chn:A605_13325 or serj:SGUI_1956